One subsystem of Gut microbiome atlas model msp_0380, a genome-scale metabolic model of Streptococcus salivarius (metagenomic species pangenome msp_0380): 6 reactions.
The model file names no subsystems; reactions are grouped by the subsystem or pathway that their identifiers have in BiGG, VMH, KEGG or MetaCyc, so a group may be only a fragment of its pathway.

reaction | equation | compartment | EC | gene rule | PMID
ATP:D-glucose 6-phosphotransferase | ATP + D-Glucose -> ADP + D-glucose-6-phosphate | cytosol | 2.7.1.1, 2.7.1.2 | - | -
1D-myo-Inositol 3-phosphate phosphahydrolase | H2O + Inositol 3-phosphate -> Phosphate + H+ + L-Inositol | cytosol | 3.1.3.25 | - | -
dTTP:alpha-D-glucose-1-phosphate thymidylyltransferase | Glucose-1-phosphate + TTP <-> PPi + dTDPglucose | cytosol | 2.7.7.24, 2.7.7.33 | - | -
dTDPglucose 4,6-hydro-lyase | dTDPglucose -> H2O + dTDP-4-oxo-6-deoxy-D-glucose | cytosol | 4.2.1.46 | - | -
dTDP-4-dehydro-6-deoxy-D-glucose 3,5-epimerase | dTDP-4-oxo-6-deoxy-D-glucose <-> dTDP-4-oxo-L-rhamnose | cytosol | 5.1.3.13 | - | -
dTDP-6-deoxy-L-mannose:NADP+ 4-oxidoreductase | NADPH + H+ + dTDP-4-oxo-L-rhamnose -> NADP + dTDP-rhamnose | cytosol | 1.1.1.133 | - | -

Subsystem: Streptomycin biosynthesis